AGORA2 Escherichia coli DEC4C: Glycine, serine, alanine, and threonine metabolism
Organism: Escherichia coli DEC4C
22 reactions and 42 genes.

reaction | equation | compartment | EC | gene rule | PMID
aspartate kinase, irreversible | L-aspartate + ATP => 4-Phospho-L-aspartate + ADP | cytosol | - | (BC28_RS02885 or BC28_RS03395 or BC28_RS01050) or (WP_001295507.1 or BC28_RS03300) | -
aspartate-semialdehyde dehydrogenase | L-Aspartate 4-semialdehyde + NADP+ + phosphate <=> 4-Phospho-L-aspartate + H+ + NADPH | cytosol | 1.2.1.11 | (WP_000799956.1 or BC28_RS06870) or (BC28_RS06870 or WP_000799956.1) | -
choline dehydrogenase | Choline + NAD+ => betaine aldehyde + H+ + NADH | cytosol | 1.1.1.-, 1.1.1.1 | BC28_RS23975 or (BC28_RS18350 or BC28_RS01630 or BC28_RS05940 or BC28_RS17520 or BC28_RS23880) | -
betaine-aldehyde dehydrogenase | betaine aldehyde + H2O + NAD+ => glycine betaine + 2 H+ + NADH | cytosol | 1.2.1.8 | BC28_RS23970 | -
betaine-aldehyde dehydrogenase | betaine aldehyde + H2O + NADP+ => glycine betaine + 2 H+ + NADPH | cytosol | 1.2.1.8 | BC28_RS23970 | -
homoserine dehydrogenase (NADH) | L-homoserine + NAD+ <=> L-Aspartate 4-semialdehyde + H+ + NADH | cytosol | 1.1.1.3 | (BC28_RS03395 or BC28_RS01050) or (BC28_RS01050 or BC28_RS03395) | -
homoserine dehydrogenase (NADPH) | L-homoserine + NADP+ <=> L-Aspartate 4-semialdehyde + H+ + NADPH | cytosol | 1.1.1.3 | (BC28_RS01050 or BC28_RS03395) or (BC28_RS01050 or BC28_RS03395) | -
homoserine kinase | ATP + L-homoserine => ADP + H+ + O-phosphonato-L-homoserine(2-) | cytosol | 2.7.1.39 | BC28_RS01045 or WP_000241671.1 | -
Threonine Synthase | H2O + O-phosphonato-L-homoserine(2-) => phosphate + L-threonine | cytosol | 4.2.3.1 | BC28_RS01040 or WP_000781063.1 | -
Threonine aldolase | L-threonine => Acetaldehyde + Glycine | cytosol | - | BC28_RS21160 or WP_000566359.1 | -
glycine-cleavage complex | Glycine + H+ + Lipoylprotein => S-Aminomethyldihydrolipoylprotein + CO2 | cytosol | 1.4.4.2 | BC28_RS09095 | -
glycine cleavage complex | S-Aminomethyldihydrolipoylprotein + 5,6,7,8-Tetrahydrofolate => Dihydrolipolprotein + 5,10-Methylenetetrahydrofolate + Ammonium | cytosol | 2.1.2.10 | (BC28_RS09090 and BC28_RS09085) or (BC28_RS10900 or WP_001028610.1) | -
glycine-cleavage complex | Dihydrolipolprotein + NAD+ => H+ + Lipoylprotein + NADH | cytosol | 1.8.1.4 | BC28_RS00515 or (BC28_RS09090 and BC28_RS09095) or unknown genes and BC28_RS09090) | -
Glycine Hydroxymethyltransferase, Reversible | L-serine + 5,6,7,8-Tetrahydrofolate <=> Glycine + H2O + 5,10-Methylenetetrahydrofolate | cytosol | 2.1.2.1 | (BC28_RS10615 or WP_000919165.1) or BC28_RS11985 | -
glycine C-acetyltransferase | Acetyl-CoA + Glycine <=> L-2-amino-3-oxobutanoic acid + CoA | cytosol | 2.3.1.29 | BC28_RS05800 | -
L-threonine dehydrogenase | NAD+ + L-threonine => L-2-amino-3-oxobutanoic acid + H+ + NADH | cytosol | 1.1.1.103 | (BC28_RS05805 or WP_000646013.1) or (WP_000646013.1 or BC28_RS05805) | -
L-Threonine Deaminase | L-threonine => 2-Oxobutanoate + Ammonium | cytosol | 4.3.1.19 | BC28_RS08080 or BC28_RS04720 | -
O-carbamoyl-L-serine ammonia-lyase (decarboxylating; pyruvate-forming) | H2O + H+ + O-Carbamoyl-L-serine <=> CO2 + 2 Ammonium + Pyruvate | cytosol | - | WP_000626399.1 | -
3-Phospho-D-glycerateNAD+ 2-oxidoreductase | 3-Phospho-D-glycerate + NAD+ <=> 3-phosphonatooxypyruvate(3-) + H+ + NADH | cytosol | 1.1.1.95 | BC28_RS09050 or WP_001151604.1 | -
Phosphoserine Transaminase | 3-phosphonatooxypyruvate(3-) + L-glutamate => 2-Oxoglutarate + O-Phospho-L-serine | cytosol | 2.6.1.52 | BC28_RS20990 | -
Phosphoserine Phosphatase (L-Serine) | H2O + O-Phospho-L-serine => phosphate + L-serine | cytosol | 3.1.3.3 | WP_001132955.1 or BC28_RS01130 | -
d_Serine deaminase | D-serine => Ammonium + Pyruvate | cytosol | 4.3.1.18 | WP_000426437.1 or BC28_RS11490 | -